One subsystem of ecYeastGEM_Std (SysBioChalmers/workshops), a genome-scale metabolic model of Saccharomyces cerevisiae S288C: 16 reactions and 1 gene.

- ATP [nucleus] + 1-phosphatidyl-1D-myo-inositol 4-phosphate (1-16:0, 2-16:1) [nucleus] + 0.00015525 prot_P38994 [cytoplasm] → ADP [nucleus] + H+ [nucleus] + 1-phosphatidyl-1D-myo-inositol 4,5-bisphosphate (1-16:0, 2-16:1) [nucleus]. PI 4-P 5-kinase (1-16:0, 2-16:1), nucleus (No1), encoded by MSS4.
- ATP [nucleus] + 1-phosphatidyl-1D-myo-inositol 4-phosphate (1-16:1, 2-16:1) [nucleus] + 0.00015525 prot_P38994 [cytoplasm] → ADP [nucleus] + H+ [nucleus] + 1-phosphatidyl-1D-myo-inositol 4,5-bisphosphate (1-16:1, 2-16:1) [nucleus]. PI 4-P 5-kinase (1-16:1, 2-16:1), nucleus (No1), encoded by MSS4.
- ATP [nucleus] + 1-phosphatidyl-1D-myo-inositol 4-phosphate (1-18:0, 2-16:1) [nucleus] + 0.00015525 prot_P38994 [cytoplasm] → ADP [nucleus] + H+ [nucleus] + 1-phosphatidyl-1D-myo-inositol 4,5-bisphosphate (1-18:0, 2-16:1) [nucleus]. PI 4-P 5-kinase (1-18:0, 2-16:1), nucleus (No1), encoded by MSS4.
- ATP [nucleus] + 1-phosphatidyl-1D-myo-inositol 4-phosphate (1-18:1, 2-16:1) [nucleus] + 0.00015525 prot_P38994 [cytoplasm] → ADP [nucleus] + H+ [nucleus] + 1-phosphatidyl-1D-myo-inositol 4,5-bisphosphate (1-18:1, 2-16:1) [nucleus]. PI 4-P 5-kinase (1-18:1, 2-16:1), nucleus (No1), encoded by MSS4.
- ATP [nucleus] + 1-phosphatidyl-1D-myo-inositol 4-phosphate (1-16:0, 2-18:1) [nucleus] + 0.00015525 prot_P38994 [cytoplasm] → ADP [nucleus] + H+ [nucleus] + 1-phosphatidyl-1D-myo-inositol 4,5-bisphosphate (1-16:0, 2-18:1) [nucleus]. PI 4-P 5-kinase (1-16:0, 2-18:1), nucleus (No1), encoded by MSS4.
- ATP [nucleus] + 1-phosphatidyl-1D-myo-inositol 4-phosphate (1-16:1, 2-18:1) [nucleus] + 0.00015525 prot_P38994 [cytoplasm] → ADP [nucleus] + H+ [nucleus] + 1-phosphatidyl-1D-myo-inositol 4,5-bisphosphate (1-16:1, 2-18:1) [nucleus]. PI 4-P 5-kinase (1-16:1, 2-18:1), nucleus (No1), encoded by MSS4.
- ATP [nucleus] + 1-phosphatidyl-1D-myo-inositol 4-phosphate (1-18:0, 2-18:1) [nucleus] + 0.00015525 prot_P38994 [cytoplasm] → ADP [nucleus] + H+ [nucleus] + 1-phosphatidyl-1D-myo-inositol 4,5-bisphosphate (1-18:0, 2-18:1) [nucleus]. PI 4-P 5-kinase (1-18:0, 2-18:1), nucleus (No1), encoded by MSS4.
- ATP [nucleus] + 1-phosphatidyl-1D-myo-inositol 4-phosphate (1-18:1, 2-18:1) [nucleus] + 0.00015525 prot_P38994 [cytoplasm] → ADP [nucleus] + H+ [nucleus] + 1-phosphatidyl-1D-myo-inositol 4,5-bisphosphate (1-18:1, 2-18:1) [nucleus]. PI 4-P 5-kinase (1-18:1, 2-18:1), nucleus (No1), encoded by MSS4.
- ATP [cell envelope] + 1-phosphatidyl-1D-myo-inositol 4-phosphate (1-16:0, 2-16:1) [cell envelope] + 0.00015525 prot_P38994 [cytoplasm] → H+ [cell envelope] + ADP [cell envelope] + 1-phosphatidyl-1D-myo-inositol 4,5-bisphosphate (1-16:0, 2-16:1) [cell envelope]. PI 4-P 5-kinase (1-16:0, 2-16:1), cell envelope (No1), encoded by MSS4.
- ATP [cell envelope] + 1-phosphatidyl-1D-myo-inositol 4-phosphate (1-16:1, 2-16:1) [cell envelope] + 0.00015525 prot_P38994 [cytoplasm] → H+ [cell envelope] + ADP [cell envelope] + 1-phosphatidyl-1D-myo-inositol 4,5-bisphosphate (1-16:1, 2-16:1) [cell envelope]. PI 4-P 5-kinase (1-16:1, 2-16:1), cell envelope (No1), encoded by MSS4.
- ATP [cell envelope] + 1-phosphatidyl-1D-myo-inositol 4-phosphate (1-18:0, 2-16:1) [cell envelope] + 0.00015525 prot_P38994 [cytoplasm] → H+ [cell envelope] + ADP [cell envelope] + 1-phosphatidyl-1D-myo-inositol 4,5-bisphosphate (1-18:0, 2-16:1) [cell envelope]. PI 4-P 5-kinase (1-18:0, 2-16:1), cell envelope (No1), encoded by MSS4.
- ATP [cell envelope] + 1-phosphatidyl-1D-myo-inositol 4-phosphate (1-18:1, 2-16:1) [cell envelope] + 0.00015525 prot_P38994 [cytoplasm] → H+ [cell envelope] + ADP [cell envelope] + 1-phosphatidyl-1D-myo-inositol 4,5-bisphosphate (1-18:1, 2-16:1) [cell envelope]. PI 4-P 5-kinase (1-18:1, 2-16:1), cell envelope (No1), encoded by MSS4.
- ATP [cell envelope] + 1-phosphatidyl-1D-myo-inositol 4-phosphate (1-16:0, 2-18:1) [cell envelope] + 0.00015525 prot_P38994 [cytoplasm] → H+ [cell envelope] + ADP [cell envelope] + 1-phosphatidyl-1D-myo-inositol 4,5-bisphosphate (1-16:0, 2-18:1) [cell envelope]. PI 4-P 5-kinase (1-16:0, 2-18:1), cell envelope (No1), encoded by MSS4.
- ATP [cell envelope] + 1-phosphatidyl-1D-myo-inositol 4-phosphate (1-16:1, 2-18:1) [cell envelope] + 0.00015525 prot_P38994 [cytoplasm] → H+ [cell envelope] + ADP [cell envelope] + 1-phosphatidyl-1D-myo-inositol 4,5-bisphosphate (1-16:1, 2-18:1) [cell envelope]. PI 4-P 5-kinase (1-16:1, 2-18:1), cell envelope (No1), encoded by MSS4.
- ATP [cell envelope] + 1-phosphatidyl-1D-myo-inositol 4-phosphate (1-18:0, 2-18:1) [cell envelope] + 0.00015525 prot_P38994 [cytoplasm] → H+ [cell envelope] + ADP [cell envelope] + 1-phosphatidyl-1D-myo-inositol 4,5-bisphosphate (1-18:0, 2-18:1) [cell envelope]. PI 4-P 5-kinase (1-18:0, 2-18:1), cell envelope (No1), encoded by MSS4.
- ATP [cell envelope] + 1-phosphatidyl-1D-myo-inositol 4-phosphate (1-18:1, 2-18:1) [cell envelope] + 0.00015525 prot_P38994 [cytoplasm] → H+ [cell envelope] + ADP [cell envelope] + 1-phosphatidyl-1D-myo-inositol 4,5-bisphosphate (1-18:1, 2-18:1) [cell envelope]. PI 4-P 5-kinase (1-18:1, 2-18:1), cell envelope (No1), encoded by MSS4.

Subsystem: Mitophagy - yeast